Aminobenzoate degradation in Salmonella enterica subsp enterica serovar Newport str CVM 19593
Subsystem of AGORA2 Salmonella enterica subsp enterica serovar Newport str CVM 19593, a genome-scale metabolic model of Salmonella enterica subsp enterica serovar Newport str CVM 19593, version 2.01. It holds 9 reactions and 11 genes.

- 4-hydroxybenzoate + proton <=> Carbon dioxide + Phenol in the cytosol. 4 hydroxybenzoate carboxy lyase phenol forming, encoded by SEEN593_RS34840.
- Aryl dialkyl phosphate + Water <=> Dialkyl phosphate + proton + Phenol in the cytosol. Aryl dialkyl phosphate hydrolase, encoded by WP_001530701.1 or SEEN593_RS28455.
- 4-nitrophenyl phosphate(2-) + Water => proton + hydrogenphosphate + 4-Hydroxynitrobenzene, p-Nitrophenol in the cytosol. 4-Nitrophenyl phosphate phosphohydrolase (EC 3.1.3.1, 3.1.3.2, 3.1.3.41), encoded by WP_000985570.1 or WP_031610166.1 or WP_000217910.1.
- anthranilate + ATP <=> N-Adenylylanthranilate + Diphosphate in the cytosol. ATP:anthranilate N-adenylyltransferase, encoded by SEEN593_RS37480.
- 4-Aminobenzoate + 2 proton + Nicotinamide adenine dinucleotide phosphate - reduced + O2 => 4-Aminophenol + Carbon dioxide + Water + Nicotinamide adenine dinucleotide phosphate in the cytosol. 4-aminobenzoate,NADPH:oxygen oxidoreductase (1-hydroxylating, decarboxylating), encoded by SEEN593_RS24520.
- 4-Aminobenzoate + 2 proton + Nicotinamide adenine dinucleotide - reduced + O2 => 4-Aminophenol + Carbon dioxide + Water + Nicotinamide adenine dinucleotide in the cytosol. 4-aminobenzoate,NADH:oxygen oxidoreductase (1-hydroxylating, decarboxylating), encoded by SEEN593_RS24520.
- Benzamide + Water => benzoate + Ammonium in the cytosol. Acylamide aminohydrolase (EC 3.5.1.4), encoded by SEEN593_RS36385.
- Dihydrophloroglucinol + Water <=> 3-Hydroxy-5-oxohexanoate + proton in the cytosol. Dihydrophloroglucinol hydrolase, encoded by SEEN593_RS30730.
- Benzaldehyde cyanohydrin <=> Benzaldehyde + hydrogen cyanide in the cytosol. Mandelonitrile benzaldehyde-lyase, encoded by WP_001186147.1.